One subsystem of Path2Models BMID000000141421, a genome-scale metabolic model of Bacillus cereus (strain ATCC 10987): 47 reactions and 49 genes.
The model assigns no subsystems; reactions are grouped by the KEGG pathway of their KEGG reaction, so a group may be only a fragment of its pathway. Arrows are two-way because the pipeline did not curate directions.

reaction | equation | compartment | EC | gene rule | PMID
ATP:L-aspartate 4-phosphotransferase | ATP + L-aspartate(1-) <=> 4-phosphonato-L-aspartic acid(2-) + ADP | intracellular | 2.7.2.4 | BCE_1883 or BCE_3837 | -
L-Aspartate-4-semialdehyde:NADP+ oxidoreductase (phosphorylating) | H(+) + 4-phosphonato-L-aspartic acid(2-) + NADPH <=> L-aspartate 4-semialdehyde + NADP(+) + phosphate | intracellular | 1.2.1.11 | BCE_2465 or BCE_3838 | -
L-Homoserine:NAD+ oxidoreductase | H(+) + NADH(2-) + L-aspartate 4-semialdehyde <=> L-homoserine zwitterion + NAD(+) | intracellular | 1.1.1.3 | BCE_2051 or BCE_2626 or BCE_5533 | -
L-homoserine:NADP+ oxidoreductase | H(+) + L-aspartate 4-semialdehyde + NADPH <=> L-homoserine zwitterion + NADP(+) | intracellular | 1.1.1.3 | BCE_2051 or BCE_2626 or BCE_5533 | -
Acetyl-CoA:L-homoserine O-acetyltransferase | CoA + O-acetyl-L-homoserine zwitterion <=> acetyl-CoA(4-) + L-homoserine zwitterion | intracellular | 2.3.1.31 | BCE_4873 | -
acetyl-CoA:L-serine O-acetyltransferase | CoA + O-acetyl-L-serine zwitterion <=> acetyl-CoA(4-) + L-serine | intracellular | 2.3.1.30 | BCE_0088 | -
L-Serine hydro-lyase | 2-aminoacrylic acid + H2O <=> L-serine | intracellular | 4.3.1.17 | BCE_4208 or BCE_4209 | -
Succinyl-CoA:L-homoserine O-succinyltransferase | CoA + O-succinyl-L-homoserinate(1-) <=> L-homoserine zwitterion + succinyl-CoA(5-) | intracellular | 2.3.1.46 | BCE_5534 | -
3-Mercaptolactate:NAD+ oxidoreductase | H(+) + NADH(2-) + 3-mercaptopyruvate <=> NAD(+) + 3-Mercaptolactate | intracellular | 1.1.1.27 | BCE_2007 or BCE_5032 or BCE_5135 | -
5-Methylthio-5-deoxy-D-ribose-1-phosphate ketol-isomerase | S-methyl-5-thio-alpha-D-ribose 1-phosphate(2-) <=> S-methyl-5-thio-D-ribulose 1-phosphate(2-) | intracellular | 5.3.1.23 | BCE_4098 | -
S-methyl-5-thio-D-ribulose-1-phosphate hydro-lyase | H2O + 5-(methylsulfanyl)-2,3-dioxopentyl phosphate(2-) <=> S-methyl-5-thio-D-ribulose 1-phosphate(2-) | intracellular | 4.2.1.109 | BCE_4105 | -
ATP:S5-methyl-5-thio-D-ribose 1-phosphotransferase | H(+) + S-methyl-5-thio-alpha-D-ribose 1-phosphate(2-) + ADP <=> ATP + 5-S-methyl-5-thio-alpha-D-ribofuranose | intracellular | 2.7.1.100 | BCE_4099 | -
Methylthioadenosine methylthioribohydrolase | adenine + 5-S-methyl-5-thio-alpha-D-ribofuranose <=> 5'-S-methyl-5'-thioadenosine + H2O | intracellular | 3.2.2.16, 3.2.2.9 | BCE_2567 or BCE_2638 or BCE_2897 or BCE_4456 | -
S-adenosylmethioninamine:putrescine 3-aminopropyltransferase | H(+) + spermidine(3+) + 5'-S-methyl-5'-thioadenosine <=> putrescine + S-adenosylmethioninaminium | intracellular | 2.5.1.16 | BCE_5500 | -
S-adenosyl-L-methionine carboxy-lyase [(5-deoxy-5-adenosyl)(3-aminopropyl)methylsulfonium-forming] | H(+) + S-adenosyl-L-methionine <=> CO(2) + S-adenosylmethioninaminium | intracellular | 4.1.1.50 | BCE_4712 | -
S-adenosylmethioninamine:spermidine 3-aminopropyltransferase | H(+) + 5'-S-methyl-5'-thioadenosine + spermine(4+) <=> spermidine(3+) + S-adenosylmethioninaminium | intracellular | 2.5.1.16, 2.5.1.22 | BCE_5500 | -
L-cystathionine L-homocysteine-lyase (deaminating; pyruvate-forming) | H2O + L-cystathionine dizwitterion <=> homocysteine zwitterion + NH4(+) + pyruvate | intracellular | 4.4.1.8 | BCE_4337 or BCE_4454 or BCE_5045 | -
5-Methyltetrahydrofolate:L-homocysteine S-methyltransferase | L-methionine zwitterion + (6S)-5,6,7,8-tetrahydrofolate <=> homocysteine zwitterion + 5-methyltetrahydrofolate(2-) | intracellular | 2.1.1.13, 2.1.1.14 | BCE_4332 or BCE_4333 or BCE_4053 | -
5-Methyltetrahydropteroyltri-L-glutamate:L-homocysteine S-methyltransferase | homocysteine zwitterion + 5-methyltetrahydropteroyltri-L-glutamate(4-) <=> tetrahydropteroyltri-L-glutamate(4-) + L-methionine zwitterion | intracellular | 2.1.1.14 | BCE_4053 or BCE_4332 or BCE_4333 | -
R07396 | 4-methylthio-2-oxobutanoate + L-glutamate <=> 2-oxoglutarate + L-methionine zwitterion | intracellular | 2.6.1.2, 2.6.1.42, 2.6.1.5, 2.6.1.57, 2.6.1.6, 2.6.1.73 | BCE_4102 | -
L-cysteate:2-oxoglutarate aminotransferase | 2-oxoglutarate + L-cysteate(1-) <=> 3-sulfonatopyruvate(2-) + L-glutamate | intracellular | 2.6.1.1 | BCE_1674 | -
3-sulfino-L-alanine:2-oxoglutarate aminotransferase | 2-oxoglutarate + 3-sulfino-L-alanine <=> 3-sulfinyl-pyruvate + L-glutamate | intracellular | 2.6.1.-, 2.6.1.1 | BCE_1674 | -
L-Cysteine:2-oxoglutarate aminotransferase | 2-oxoglutarate + L-cysteine zwitterion <=> 3-mercaptopyruvate + L-glutamate | intracellular | 2.6.1.1, 2.6.1.3 | BCE_1674 | -
3-Mercaptopyruvate:cyanide sulfurtransferase | pyruvate + trioxidosulfanidosulfate(1-) <=> 3-mercaptopyruvate + HSO(3)(-) | intracellular | 2.8.1.2 | BCE_1705 | -
L-cysteine:2-oxoglutarate aminotransferase | 2-oxoglutarate + L-cysteine zwitterion <=> 3-mercaptopyruvate + glutamate(1-) | intracellular | 2.6.1.1 | BCE_1674 | -
O-acetyl-L-homoserine acetate-lyase (L-homocysteine forming) | H(+) + thioredoxin + trioxidosulfanidosulfate(1-) + O-acetyl-L-homoserine zwitterion <=> homocysteine zwitterion + thioredoxin disulfide + acetate + HSO(3)(-) | intracellular | 2.5.1.49 | BCE_4336 or BCE_5535 | -
O3-acetyl-L-serine:hydrogen-sulfide 2-amino-2-carboxyethyltransferase | acetate + L-cysteine zwitterion <=> O-acetyl-L-serine zwitterion + hydrogen sulfide | intracellular | 2.5.1.47, 2.5.1.49, 2.5.1.65, 4.2.99.8 | BCE_0066 or BCE_1919 or BCE_4455 | -
O4-succinyl-L-homoserine:hydrogen sulfide S-(3-amino-3-carboxypropyl)transferase | O-succinyl-L-homoserinate(1-) + hydrogen sulfide <=> homocysteine zwitterion + succinate(2-) | intracellular | 2.5.1.-, 2.5.1.48, 4.2.99.9 | BCE_4336 | -
S-(5-deoxy-D-ribos-5-yl)-L-homocysteine homocysteine-lyase [(4S)-4,5-dihydroxypentan-2,3-dione-forming] | homocysteine zwitterion + (S)-4,5-dihydroxypentane-2,3-dione <=> S-(5-deoxy-D-ribos-5-yl)-L-homocysteine zwitterion | intracellular | 4.4.1.21 | BCE_4946 | -
S-Adenosyl-L-homocysteine homocysteinylribohydrolase | adenine + S-(5-deoxy-D-ribos-5-yl)-L-homocysteine zwitterion <=> S-adenosyl-L-homocysteine + H2O | intracellular | 3.2.2.9 | BCE_2567 or BCE_2638 or BCE_2897 or BCE_4456 | -
S-Adenosyl-L-methionine:DNA (cytosine-5-)-methyltransferase | H(+) + a DNA 5-methylcytosine + S-adenosyl-L-homocysteine <=> DNA-Cytosines + S-adenosyl-L-methionine | intracellular | 2.1.1.37 | BCE_0365 or BCE_0393 or BCE_4605 | -
ATP:L-methionine S-adenosyltransferase | H2O + ATP + L-methionine zwitterion <=> diphosphate(3-) + S-adenosyl-L-methionine + phosphate | intracellular | 2.5.1.6 | BCE_0391 or BCE_4914 | -
S-Adenosyl-L-methionine:L-homocysteine S-methyltransferase | H(+) + S-adenosyl-L-homocysteine + L-methionine zwitterion <=> homocysteine zwitterion + S-adenosyl-L-methionine | intracellular | 2.1.1.-, 2.1.1.10 | BCE_4053 or BCE_4332 or BCE_4333 | -
O-acetyl-L-homoserine:hydrogen sulfide S-(3-amino-3-carboxypropyl)transferase | O-acetyl-L-homoserine zwitterion + hydrogen sulfide <=> homocysteine zwitterion + acetate | intracellular | 2.5.1.49, 4.2.99.10, 4.2.99.8 | BCE_5535 or BCE_4336 | -
O-Acetyl-L-homoserine succinate-lyase (adding cysteine) | H(+) + acetate + L-cystathionine dizwitterion <=> L-cysteine zwitterion + O-acetyl-L-homoserine zwitterion | intracellular | 2.5.1.48, 2.5.1.49, 4.2.99.9 | BCE_4336 | -
L-Cysteine hydrogen-sulfide-lyase (deaminating; pyruvate-forming) | H2O + L-cysteine zwitterion <=> H(+) + NH4(+) + pyruvate + hydrogen sulfide | intracellular | 4.1.99.1, 4.4.1.1, 4.4.1.8 | BCE_4337 or BCE_4454 or BCE_5045 | -
D-cysteine sulfide-lyase (deaminating; pyruvate-forming) | H2O + D-cysteine zwitterion <=> H(+) + NH4(+) + pyruvate + hydrogen sulfide | intracellular | 4.4.1.15 | BCE_3261 | -
L-methionine methanethiol-lyase (deaminating;2-oxobutanoate-forming) | H2O + L-methionine zwitterion <=> NH4(+) + 2-oxobutanoate + methanethiol | intracellular | 4.4.1.11 | BCE_4791 | -
O-Succinyl-L-homoserine succinate-lyase (deaminating; 2-oxobutanoate-forming) | H(+) + H2O + O-succinyl-L-homoserinate(1-) <=> 2 H(+) + NH4(+) + 2-oxobutanoate + succinate(2-) | intracellular | 2.5.1.48, 4.2.99.9 | BCE_4336 | -
L-Cystine L-Cysteine-lyase (deaminating) | H2O + L-cystine zwitterion <=> NH4(+) + pyruvate + 3-disulfanyl-L-alanine zwitterion | intracellular | 4.4.1.1, 4.4.1.8 | BCE_4337 or BCE_4454 or BCE_5045 | -
L-Methionine:oxygen oxidoreductase (deaminating) | H2O + dioxygen + L-methionine zwitterion <=> NH4(+) + hydrogen peroxide + 4-methylthio-2-oxobutanoate | intracellular | 1.4.3.2 | BCE_4102 | -
1,2-dihydroxy-5-(methylthio)pent-1-en-3-one:oxygen oxidoreductase (formate-forming) | H(+) + 4-methylthio-2-oxobutanoate + formate <=> dioxygen + 1,2-dihydroxy-3-keto-5-methylthiopentene | intracellular | 1.13.11.54 | BCE_4106 | -
2-hydroxy-5-(methylthio)-3-oxopent-1-enyl phosphate phosphohydrolase | H2O + 5-(methylsulfanyl)-2,3-dioxopentyl phosphate(2-) <=> H(+) + 1,2-dihydroxy-3-keto-5-methylthiopentene + phosphate | intracellular | 3.1.3.77, 3.1.3.87 | BCE_4104 | -
1,2-dihydroxy-5-(methylthio)pent-1-en-3-one:oxygen oxidoreductase (formate- and CO-forming) | H(+) + dioxygen + 1,2-dihydroxy-3-keto-5-methylthiopentene <=> H(+) + 3-(methylthio)propionate + carbon monoxide(1+) + formate | intracellular | 1.13.11.53 | BCE_4106 | -
O-Succinyl-L-homoserine succinate-lyase (adding cysteine) | H(+) + succinate(2-) + L-cystathionine dizwitterion <=> L-cysteine zwitterion + O-succinyl-L-homoserinate(1-) | intracellular | 2.5.1.48, 4.2.99.9 | BCE_4336 | -
Trimethylaminoacetate:L-homosysteine S-methyltransferase | homocysteine zwitterion + betaine <=> N,N-dimethylglycine zwitterion + L-methionine zwitterion | intracellular | 2.1.1.5 | BCE_4053 or BCE_4332 or BCE_4333 | -
2,3-diketo-5-methylthiopentyl-1-phosphate keto---enol-isomerase | 5-(methylsulfanyl)-2,3-dioxopentyl phosphate(2-) <=> 5-(methylsulfanyl)-2,3-dioxopentyl phosphate(2-) | intracellular | 3.1.3.77, 5.3.2.-, 5.3.2.5 | BCE_4103 | -

Subsystem: Cysteine and methionine metabolism